Xenobiotics metabolism in Yersinia enterocolitica subsp palearctica 647 5307
Subsystem of AGORA2 Yersinia enterocolitica subsp palearctica 647 5307, a genome-scale metabolic model of Yersinia enterocolitica subsp palearctica 647 5307, version 2.01. It holds 42 reactions and 35 genes.

reaction | equation | compartment | EC | gene rule | PMID
APOR: alcophosphamide:NAD+ oxidoreductase | Aldophosphamide + H+ + NADH ⇌ Alcophosphamide + NAD+ | cytosol | - | WP_005159767.1 or YEPA_RS11335 | -
BOCLUH: N(alpha)-Benzyloxycarbonyl-L-leucine urethanehydrolase | N(alpha)-Benzyloxycarbonyl-L-leucine + H2O + H+ ⇌ Hydroxymethylbenzene|Phenylcarbinol|Phenylmethanol|Benzenemethanol|alpha-Hydroxytoluene|Benzyl alcohol + CO2 + L-leucine | cytosol | - | YEPA_RS10835 or WP_005166438.1 | -
CBZALDDH: 2-carboxybenzaldehyde dehydrogenase | H2O + NAD+ + o-Formylbenzoic acid ⇌ 2 H+ + NADH + Phthalate | cytosol | - | WP_005178403.1 or YEPA_RS06655 or WP_005158505.1 | -
HOHDNTH: 2-Hydroxy-6-oxo-6-(2-carboxyphenyl)-hexa-2,4-dienoate hydrolase | 2-Hydroxy-6-oxo-6-(2-carboxyphenyl)-hexa-2,4-dienoate + H2O ⇌ H+ + 2-Oxopent-4-enoate + Phthalate | cytosol | - | YEPA_RS14575 | -
HOAPHDBH: 2-Hydroxy-6-oxo-(2-aminophenyl)-hexa-2,4-dienoate benzoylhydrolase | 2-Hydroxy-6-oxo-(2-aminophenyl)-hexa-2,4-dienoate + H2O ⇌ anthranilate + H+ + 2-Oxopent-4-enoate | cytosol | - | YEPA_RS14575 | -
HOODAH: 2-Hydroxy-6-oxo-octa-2,4-dienoate acylhydrolase | 2-Hydroxy-6-oxo-octa-2,4-dienoate + H2O ⇌ H+ + 2-Oxopent-4-enoate + Propionate | cytosol | - | YEPA_RS14575 | -
CHAOR: Cyclohexylamine:oxygen oxidoreductase (deaminating) | Cyclohexylamine + H2O + O2 → Cyclohexanone + Hydrogen peroxide + Ammonium | cytosol | - | WP_019083735.1 or YEPA_RS01900 | -
CLPOR: cis-3-Chloro-2-propene-1-ol:NAD+ oxidoreductase | cis-3-Chloro-2-propene-1-ol + NAD+ ⇌ cis-3-Chloroallyl aldehyde + H+ + NADH | cytosol | - | WP_005159767.1 or YEPA_RS11335 | -
CPALDOR: citalopram aldehyde:oxygen oxidoreductase | Citalopram aldehyde + H2O + O2 → Citalopram propionic acid + Hydrogen peroxide + H+ | cytosol | - | WP_005164659.1 | -
CSPRNAH: Cephalosporin-C acetylhdrolase | Cephalosporin C + H2O ⇌ Acetate + Deacetylcephalosporin C + H+ | cytosol | - | WP_005163898.1 | -
DCMTHCL: Dichloromethane chloride-lyase (chloride-hydrolysing) | Dichloromethane + H2O ⇌ 2 Hydrochloric Acid + formaldehyde | cytosol | - | YEPA_RS00495 or WP_005166106.1 or WP_005158895.1 or YEPA_RS15475 or YEPA_RS18905 | -
FALDOR: formaldehyde:NAD+ oxidoreductase (mycothiol-formylating) | formaldehyde + Mycothiol + NAD+ ⇌ H+ + NADH + S-Formylmycothiol | cytosol | - | YEPA_RS06655 or WP_005178403.1 or WP_005158505.1 | -
DHFUAH: 5,6-dihydro-5-fluorouracil amidohydrolase | 5,6-Dihydro-5-fluorouracil + H2O ⇌ alpha-Fluoro-beta-ureidopropionic acid + H+ | cytosol | - | YEPA_RS11900 or YEPA_RS05505 | -
DOFCAH: 5-deoxy-5-fluorocytidine aminohydrolase | 5-Deoxy-5-fluorocytidine + H2O + H+ ⇌ 5-Deoxy-5-fluorouridine + Ammonium | cytosol | - | YEPA_RS16460 | -
FDOUPT: ATP:5-fluorodeoxyuridine 5-phosphotransferase | 5-Fluorodeoxyuridine + ATP ⇌ 5-Fluorodeoxyuridine monophosphate + ADP | cytosol | - | WP_038891745.1 | -
FLAALDAT: fluoroacetaldehyde:L-threonine aldehydetransferase | Fluoroacetaldehyde + L-threonine ⇌ 4-Fluoro-L-threonine + Acetaldehyde | cytosol | - | WP_005166338.1 | -
FUMNPRT: 5-fluorouridine monophosphate:diphosphate phospho-alpha-D-ribosyl-transferase | 5-Fluorouracil + H+ + 5-Phospho-alpha-D-ribose 1-diphosphate ⇌ 5-Fluorouridine monophosphate + Diphosphate | cytosol | - | WP_071988848.1 or WP_005158469.1 or YEPA_RS03310 | -
GEMPPT: ATP:guanidinoethyyl-methyl-phosphate phosphotransferase | ATP + Guanidinoethyl methyl phosphate ⇌ ADP + H+ + N-Phosphoguanidinoethyl methyl phosphate | cytosol | - | YEPA_RS02400 | -
HAPHM: 3-(hydroxyamino)phenol hydroxymutase | 3-Hydroxyaminophenol ⇌ Aminohydroquinone | cytosol | - | WP_005157409.1 | -
HBZALDOR: 3-hydroxybenzaldehyde:NADP+ oxidoreductase | 3-Hydroxybenzaldehyde + H2O + NADP+ ⇌ 3-Hydroxybenzoate + 2 H+ + NADPH | cytosol | - | WP_005157070.1 | -
HMR_7038: Trichloroethanol:NAD+ Oxidoreductase | Chloral Hydrate + H+ + NADH → Trichloroethanol + H2O + NAD+ | cytosol | 1.1.1.1 | WP_005159767.1 or YEPA_RS11335 | -
HMSALDOR: 4-Hydroxymethylsalicylaldehyde: NAD+ Oxidoreductase | 2-Hydroxy-4-hydroxymethyl-benzaldehyde + H2O + NAD+ ⇌ 4-Hydroxymethylsalicylate + 2 H+ + NADH | cytosol | - | YEPA_RS06655 or WP_005178403.1 or WP_005158505.1 | -
HNALDOR: 1-Hydroxy-2-naphthaldehyde: NAD+ Oxidoreductase | 1-Hydroxy-2-naphthaldehyde + H2O + NAD+ ⇌ 1-Hydroxy-2-naphthoate + 2 H+ + NADH | cytosol | - | YEPA_RS06655 or WP_005178403.1 or WP_005158505.1 | -
HOCHCCOAH: 2-hydroxy-6-oxocyclohexane-1-carbonyl-CoA hydrolase (decyclizing) | 6-Oxo-2-hydroxycyclohexane-1-carboxyl-CoA + H2O ⇌ 3-Hydroxypimelyl-CoA + H+ | cytosol | - | YEPA_RS15165 or WP_005162254.1 | -
OCHCCOAH: 6-oxocyclohex-1-ene-1-carbonyl-CoA hydrolase (decyclizing) | 6-Ketoxycyclohex-1-ene-1-carboxyl-CoA + 2 H2O ⇌ 3-Hydroxypimelyl-CoA + H+ | cytosol | - | YEPA_RS14575 | -
HPTHOOR: 4-hydroxy-5-phenyltetrahydro-1,3-oxazin-2-one:NAD+ oxidoreductase | 4-Hydroxy-5-phenyltetrahydro-1,3-oxazin-2-one + NAD+ ⇌ 5-Phenyl-1,3-oxazinane-2,4-dione + H+ + NADH | cytosol | - | WP_005159767.1 or YEPA_RS11335 | -
IPBET: 3-Isopropylbut-3-enoyl-CoA thioesterase | 3-Isopropylbut-3-enoyl-CoA + H2O ⇌ 3-Isopropylbut-3-enoic acid + CoA + 2 H+ | cytosol | - | WP_005162254.1 or YEPA_RS15165 | -
IPOCHCCOAH: 4-Isopropenyl-2-oxy-cyclohexanecarboxyl-CoA Hydrolase | 4-Isopropenyl-2-ketocyclohexane-1-carboxyl-CoA + H2O ⇌ 3-Isopropenylpimelyl-CoA + H+ | cytosol | - | YEPA_RS14575 | -
KCHCCOAH: 2-Ketocyclohexane-1-carboxyl-CoA Hydrolase | 2-Oxocyclohexane-1-carbonyl-CoA + H2O ⇌ 2 H+ + Pimeloyl-CoA | cytosol | - | WP_005162254.1 or YEPA_RS15165 | -
MBZALDOR: p-Methylbenzaldehyde:NADP+ oxidoreductase | H2O + NADP+ + p-Formyltoluene ⇌ 2 H+ + NADPH + Toluate | cytosol | - | WP_005157070.1 | -
MDOCPPT: ATP:5-methyldeoxycytidine-5-phosphate phosphotransferase | ATP + Deoxy-5-methylcytidylate ⇌ 5-Methyldeoxycytidine diphosphate + ADP | cytosol | - | WP_005164053.1 | -
MSALDOR: 3-Methylsalicylaldehyde: NAD+ Oxidoreductase | H2O + 2-Hydroxy-3-methylbenzaldehyde + NAD+ ⇌ 3-Methylsalicylate + 2 H+ + NADH | cytosol | - | WP_005158505.1 or WP_005178403.1 or YEPA_RS06655 | -
NPTHALDOR: 1-Naphthaldehyde: NAD+ Oxidoreductase | 1-Naphthaldehyde + H2O + NAD+ ⇌ alpha-Naphthoic acid + 2 H+ + NADH | cytosol | - | WP_005158505.1 or YEPA_RS06655 or WP_005178403.1 | -
NPTHLTOR: 2-Naphthaldehyde: NAD+ Oxidoreductase | 2-Naphthaldehyde + H2O + NAD+ ⇌ beta-Naphthoic acid + 2 H+ + NADH | cytosol | - | WP_005178403.1 or YEPA_RS06655 or WP_005158505.1 | -
OHTCOTH: 6-Oxo-2-hydroxy-7-(4-chlorophenyl)-3,8,8-trichloroocta-2E,4E,7E-trienoate hydrolase | 6-Oxo-2-hydroxy-7-(4-chlorophenyl)-3,8,8-trichloroocta-2E,4E,7E- trienoate + H2O ⇌ 2-(4-Chlorophenyl)-3,3-dichloropropenoate + H+ + 2-Hydroxy-3-chloropenta-2,4-dienoate | cytosol | - | YEPA_RS14575 | -
PCNH: Penicillin hydrolase | H2O + Penicillin ⇌ H+ + Penicilloic acid | cytosol | - | YEPA_RS05505 or YEPA_RS11900 | -
PNCLNH: Penicillin G Hydrolase | H2O + Penicillin G → Benzylpenicilloic acid + H+ | cytosol | - | YEPA_RS11900 or YEPA_RS05505 | -
PPDMCOR: 2-phenyl-1,3-propanediol monocarbamate:NAD+ oxidoreductase | 2-Phenyl-1,3-propanediol monocarbamate + NAD+ ⇌ 3-Carbamoyl-2-phenylpropionaldehyde + H+ + NADH | cytosol | - | YEPA_RS11335 or WP_005159767.1 | -
SOI: Styrene-oxide isomerase | Styrene oxide ⇌ phenylacetaldehyde | cytosol | - | WP_005157677.1 | -
TCLPOR: trans-3-Chloro-2-propene-1-ol:NAD+ oxidoreductase | NAD+ + trans-3-Chloro-2-propene-1-ol ⇌ H+ + NADH + trans-3-Chloroallyl aldehyde | cytosol | - | YEPA_RS11335 or WP_005159767.1 | -
TIMNPOR: 6-thioinosine 5-monophosphate:NAD+ oxidoreductase | 6-Thioinosine 5-monophosphate + H2O + NAD+ ⇌ 6-Thioxanthine 5-monophosphate + H+ + NADH | cytosol | - | WP_005159574.1 | -
VMCNPT: ATP:viomycin O-phosphotransferase | ATP + Viomycin ⇌ ADP + H+ + O-Phosphoviomycin | cytosol | - | YEPA_RS20090 or WP_005165710.1 | -

Genes: WP_005159767.1, YEPA_RS11335, YEPA_RS10835, WP_005166438.1, WP_005178403.1, YEPA_RS06655, WP_005158505.1, WP_019083735.1, YEPA_RS01900, WP_005164659.1, WP_005163898.1, YEPA_RS00495, WP_005166106.1, WP_005158895.1, YEPA_RS15475, YEPA_RS18905, YEPA_RS11900, YEPA_RS05505, YEPA_RS16460, WP_038891745.1, WP_005166338.1, WP_071988848.1, WP_005158469.1, YEPA_RS03310, YEPA_RS02400, WP_005157409.1, WP_005157070.1, YEPA_RS14575, YEPA_RS15165, WP_005162254.1, WP_005164053.1, WP_005157677.1, WP_005159574.1, YEPA_RS20090, WP_005165710.1